v1 (niazchebuet/mazie_CH): Sphingolipid metabolism (part 2 of 2)
Organism: Zea mays
43 reactions and 36 genes.
The model file names no subsystems; reactions are grouped by the subsystem or pathway that their identifiers have in BiGG, VMH, KEGG or MetaCyc, so a group may be only a fragment of its pathway.

- Oxygen + Donor-H2 + Dihydroceramide -> 2 H2O + Acceptor + N-Acylsphingosine in the  Mesophyll plastid. rxn07109, encoded by LOC100501810 [GRMZM2G062151] or AC209987.4_FG002 or LOC100501810 [GRMZM2G062151] or LOC103635008 [GRMZM2G075161] or LOC100501810 [GRMZM2G062151] or LOC100194166 [GRMZM2G159353] or LOC100501810 [GRMZM2G062151] or LOC103636404 [GRMZM2G470442] or LOC100501810 [GRMZM2G062151] or LOC100384722 [GRMZM2G143235] or LOC100501810 [GRMZM2G062151] or LOC100193331 [GRMZM2G103773] or LOC100501810 [GRMZM2G062151] or LOC100281654 [GRMZM2G140915] or LOC100501810 [GRMZM2G062151] or GRMZM2G058925 or LOC100501810 [GRMZM2G062151] or LOC100280087 [GRMZM2G015542] or LOC100501810 [GRMZM2G062151] or LOC103638801 [GRMZM2G013956] or LOC100501810 [GRMZM2G062151] or LOC103632819 [GRMZM2G431288] or LOC100501810 [GRMZM2G062151] or GRMZM2G013357 or LOC100501810 [GRMZM2G062151] or LOC100193602 [GRMZM2G057086] or LOC100501810 [GRMZM2G062151] or LOC100272666 [GRMZM2G012391] or LOC100501810 [GRMZM2G062151] or LOC100126887 [GRMZM2G167986] or LOC100501810 [GRMZM2G062151] or LOC100501739 [GRMZM2G013082] or LOC100501810 [GRMZM2G062151] or LOC100273063 [GRMZM2G070109] or LOC100501810 [GRMZM2G062151] or LOC100273463 [GRMZM2G350020] or LOC100501810 [GRMZM2G062151] or AC205536.3_FG003 or LOC100501810 [GRMZM2G062151] or LOC100191305 [GRMZM2G004161] or LOC100501810 [GRMZM2G062151] or LOC103646156 [GRMZM2G078373] or LOC100501810 [GRMZM2G062151] or AC210173.4_FG005 or LOC100501810 [GRMZM2G062151] or GRMZM2G012966 or AC209987.4_FG002 or LOC103635008 [GRMZM2G075161] or AC209987.4_FG002 or LOC100194166 [GRMZM2G159353] or AC209987.4_FG002 or LOC103636404 [GRMZM2G470442] or AC209987.4_FG002 or LOC100384722 [GRMZM2G143235] or AC209987.4_FG002 or LOC100193331 [GRMZM2G103773] or AC209987.4_FG002 or LOC100281654 [GRMZM2G140915] or AC209987.4_FG002 or GRMZM2G058925 or AC209987.4_FG002 or LOC100280087 [GRMZM2G015542] or AC209987.4_FG002 or LOC103638801 [GRMZM2G013956] or AC209987.4_FG002 or LOC103632819 [GRMZM2G431288] or AC209987.4_FG002 or GRMZM2G013357 or AC209987.4_FG002 or LOC100193602 [GRMZM2G057086] or AC209987.4_FG002 or LOC100272666 [GRMZM2G012391] or AC209987.4_FG002 or LOC100126887 [GRMZM2G167986] or AC209987.4_FG002 or LOC100501739 [GRMZM2G013082] or AC209987.4_FG002 or LOC100273063 [GRMZM2G070109] or AC209987.4_FG002 or LOC100273463 [GRMZM2G350020] or AC209987.4_FG002 or AC205536.3_FG003 or AC209987.4_FG002 or LOC100191305 [GRMZM2G004161] or AC209987.4_FG002 or LOC103646156 [GRMZM2G078373] or AC209987.4_FG002 or AC210173.4_FG005 or AC209987.4_FG002 or GRMZM2G012966 or LOC103635008 [GRMZM2G075161] or LOC100194166 [GRMZM2G159353] or LOC103635008 [GRMZM2G075161] or LOC103636404 [GRMZM2G470442] or LOC103635008 [GRMZM2G075161] or LOC100384722 [GRMZM2G143235] or LOC103635008 [GRMZM2G075161] or LOC100193331 [GRMZM2G103773] or LOC103635008 [GRMZM2G075161] or LOC100281654 [GRMZM2G140915] or LOC103635008 [GRMZM2G075161] or GRMZM2G058925 or LOC103635008 [GRMZM2G075161] or LOC100280087 [GRMZM2G015542] or LOC103635008 [GRMZM2G075161] or LOC103638801 [GRMZM2G013956] or LOC103635008 [GRMZM2G075161] or LOC103632819 [GRMZM2G431288] or LOC103635008 [GRMZM2G075161] or GRMZM2G013357 or LOC103635008 [GRMZM2G075161] or LOC100193602 [GRMZM2G057086] or LOC103635008 [GRMZM2G075161] or LOC100272666 [GRMZM2G012391] or LOC103635008 [GRMZM2G075161] or LOC100126887 [GRMZM2G167986] or LOC103635008 [GRMZM2G075161] or LOC100501739 [GRMZM2G013082] or LOC103635008 [GRMZM2G075161] or LOC100273063 [GRMZM2G070109] or LOC103635008 [GRMZM2G075161] or LOC100273463 [GRMZM2G350020] or LOC103635008 [GRMZM2G075161] or AC205536.3_FG003 or LOC103635008 [GRMZM2G075161] or LOC100191305 [GRMZM2G004161] or LOC103635008 [GRMZM2G075161] or LOC103646156 [GRMZM2G078373] or LOC103635008 [GRMZM2G075161] or AC210173.4_FG005 or LOC103635008 [GRMZM2G075161] or GRMZM2G012966 or LOC100194166 [GRMZM2G159353] or LOC103636404 [GRMZM2G470442] or LOC100194166 [GRMZM2G159353] or LOC100384722 [GRMZM2G143235] or LOC100194166 [GRMZM2G159353] or LOC100193331 [GRMZM2G103773] or LOC100194166 [GRMZM2G159353] or LOC100281654 [GRMZM2G140915] or LOC100194166 [GRMZM2G159353] or GRMZM2G058925 or LOC100194166 [GRMZM2G159353] or LOC100280087 [GRMZM2G015542] or LOC100194166 [GRMZM2G159353] or LOC103638801 [GRMZM2G013956] or LOC100194166 [GRMZM2G159353] or LOC103632819 [GRMZM2G431288] or LOC100194166 [GRMZM2G159353] or GRMZM2G013357 or LOC100194166 [GRMZM2G159353] or LOC100193602 [GRMZM2G057086] or LOC100194166 [GRMZM2G159353] or LOC100272666 [GRMZM2G012391] or LOC100194166 [GRMZM2G159353] or LOC100126887 [GRMZM2G167986] or LOC100194166 [GRMZM2G159353] or LOC100501739 [GRMZM2G013082] or LOC100194166 [GRMZM2G159353] or LOC100273063 [GRMZM2G070109] or LOC100194166 [GRMZM2G159353] or LOC100273463 [GRMZM2G350020] or LOC100194166 [GRMZM2G159353] or AC205536.3_FG003 or LOC100194166 [GRMZM2G159353] or LOC100191305 [GRMZM2G004161] or LOC100194166 [GRMZM2G159353] or LOC103646156 [GRMZM2G078373] or LOC100194166 [GRMZM2G159353] or AC210173.4_FG005 or LOC100194166 [GRMZM2G159353] or GRMZM2G012966 or LOC103636404 [GRMZM2G470442] or LOC100384722 [GRMZM2G143235] or LOC103636404 [GRMZM2G470442] or LOC100193331 [GRMZM2G103773] or LOC103636404 [GRMZM2G470442] or LOC100281654 [GRMZM2G140915] or LOC103636404 [GRMZM2G470442] or GRMZM2G058925 or LOC103636404 [GRMZM2G470442] or LOC100280087 [GRMZM2G015542] or LOC103636404 [GRMZM2G470442] or LOC103638801 [GRMZM2G013956] or LOC103636404 [GRMZM2G470442] or LOC103632819 [GRMZM2G431288] or LOC103636404 [GRMZM2G470442] or GRMZM2G013357 or LOC103636404 [GRMZM2G470442] or LOC100193602 [GRMZM2G057086] or LOC103636404 [GRMZM2G470442] or LOC100272666 [GRMZM2G012391] or LOC103636404 [GRMZM2G470442] or LOC100126887 [GRMZM2G167986] or LOC103636404 [GRMZM2G470442] or LOC100501739 [GRMZM2G013082] or LOC103636404 [GRMZM2G470442] or LOC100273063 [GRMZM2G070109] or LOC103636404 [GRMZM2G470442] or LOC100273463 [GRMZM2G350020] or LOC103636404 [GRMZM2G470442] or AC205536.3_FG003 or LOC103636404 [GRMZM2G470442] or LOC100191305 [GRMZM2G004161] or LOC103636404 [GRMZM2G470442] or LOC103646156 [GRMZM2G078373] or LOC103636404 [GRMZM2G470442] or AC210173.4_FG005 or LOC103636404 [GRMZM2G470442] or GRMZM2G012966 or LOC100384722 [GRMZM2G143235] or LOC100193331 [GRMZM2G103773] or LOC100384722 [GRMZM2G143235] or LOC100281654 [GRMZM2G140915] or LOC100384722 [GRMZM2G143235] or GRMZM2G058925 or LOC100384722 [GRMZM2G143235] or LOC100280087 [GRMZM2G015542] or LOC100384722 [GRMZM2G143235] or LOC103638801 [GRMZM2G013956] or LOC100384722 [GRMZM2G143235] or LOC103632819 [GRMZM2G431288] or LOC100384722 [GRMZM2G143235] or GRMZM2G013357 or LOC100384722 [GRMZM2G143235] or LOC100193602 [GRMZM2G057086] or LOC100384722 [GRMZM2G143235] or LOC100272666 [GRMZM2G012391] or LOC100384722 [GRMZM2G143235] or LOC100126887 [GRMZM2G167986] or LOC100384722 [GRMZM2G143235] or LOC100501739 [GRMZM2G013082] or LOC100384722 [GRMZM2G143235] or LOC100273063 [GRMZM2G070109] or LOC100384722 [GRMZM2G143235] or LOC100273463 [GRMZM2G350020] or LOC100384722 [GRMZM2G143235] or AC205536.3_FG003 or LOC100384722 [GRMZM2G143235] or LOC100191305 [GRMZM2G004161] or LOC100384722 [GRMZM2G143235] or LOC103646156 [GRMZM2G078373] or LOC100384722 [GRMZM2G143235] or AC210173.4_FG005 or LOC100384722 [GRMZM2G143235] or GRMZM2G012966 or LOC100193331 [GRMZM2G103773] or LOC100281654 [GRMZM2G140915] or LOC100193331 [GRMZM2G103773] or GRMZM2G058925 or LOC100193331 [GRMZM2G103773] or LOC100280087 [GRMZM2G015542] or LOC100193331 [GRMZM2G103773] or LOC103638801 [GRMZM2G013956] or LOC100193331 [GRMZM2G103773] or LOC103632819 [GRMZM2G431288] or LOC100193331 [GRMZM2G103773] or GRMZM2G013357 or LOC100193331 [GRMZM2G103773] or LOC100193602 [GRMZM2G057086] or LOC100193331 [GRMZM2G103773] or LOC100272666 [GRMZM2G012391] or LOC100193331 [GRMZM2G103773] or LOC100126887 [GRMZM2G167986] or LOC100193331 [GRMZM2G103773] or LOC100501739 [GRMZM2G013082] or LOC100193331 [GRMZM2G103773] or LOC100273063 [GRMZM2G070109] or LOC100193331 [GRMZM2G103773] or LOC100273463 [GRMZM2G350020] or LOC100193331 [GRMZM2G103773] or AC205536.3_FG003 or LOC100193331 [GRMZM2G103773] or LOC100191305 [GRMZM2G004161] or LOC100193331 [GRMZM2G103773] or LOC103646156 [GRMZM2G078373] or LOC100193331 [GRMZM2G103773] or AC210173.4_FG005 or LOC100193331 [GRMZM2G103773] or GRMZM2G012966 or LOC100281654 [GRMZM2G140915] or GRMZM2G058925 or LOC100281654 [GRMZM2G140915] or LOC100280087 [GRMZM2G015542] or LOC100281654 [GRMZM2G140915] or LOC103638801 [GRMZM2G013956] or LOC100281654 [GRMZM2G140915] or LOC103632819 [GRMZM2G431288] or LOC100281654 [GRMZM2G140915] or GRMZM2G013357 or LOC100281654 [GRMZM2G140915] or LOC100193602 [GRMZM2G057086] or LOC100281654 [GRMZM2G140915] or LOC100272666 [GRMZM2G012391] or LOC100281654 [GRMZM2G140915] or LOC100126887 [GRMZM2G167986] or LOC100281654 [GRMZM2G140915] or LOC100501739 [GRMZM2G013082] or LOC100281654 [GRMZM2G140915] or LOC100273063 [GRMZM2G070109] or LOC100281654 [GRMZM2G140915] or LOC100273463 [GRMZM2G350020] or LOC100281654 [GRMZM2G140915] or AC205536.3_FG003 or LOC100281654 [GRMZM2G140915] or LOC100191305 [GRMZM2G004161] or LOC100281654 [GRMZM2G140915] or LOC103646156 [GRMZM2G078373] or LOC100281654 [GRMZM2G140915] or AC210173.4_FG005 or LOC100281654 [GRMZM2G140915] or GRMZM2G012966 or GRMZM2G058925 or LOC100280087 [GRMZM2G015542] or GRMZM2G058925 or LOC103638801 [GRMZM2G013956] or GRMZM2G058925 or LOC103632819 [GRMZM2G431288] or GRMZM2G058925 or GRMZM2G013357 or GRMZM2G058925 or LOC100193602 [GRMZM2G057086] or GRMZM2G058925 or LOC100272666 [GRMZM2G012391] or GRMZM2G058925 or LOC100126887 [GRMZM2G167986] or GRMZM2G058925 or LOC100501739 [GRMZM2G013082] or GRMZM2G058925 or LOC100273063 [GRMZM2G070109] or GRMZM2G058925 or LOC100273463 [GRMZM2G350020] or GRMZM2G058925 or AC205536.3_FG003 or GRMZM2G058925 or LOC100191305 [GRMZM2G004161] or GRMZM2G058925 or LOC103646156 [GRMZM2G078373] or GRMZM2G058925 or AC210173.4_FG005 or GRMZM2G058925 or GRMZM2G012966 or LOC100280087 [GRMZM2G015542] or LOC103638801 [GRMZM2G013956] or LOC100280087 [GRMZM2G015542] or LOC103632819 [GRMZM2G431288] or LOC100280087 [GRMZM2G015542] or GRMZM2G013357 or LOC100280087 [GRMZM2G015542] or LOC100193602 [GRMZM2G057086] or LOC100280087 [GRMZM2G015542] or LOC100272666 [GRMZM2G012391] or LOC100280087 [GRMZM2G015542] or LOC100126887 [GRMZM2G167986] or LOC100280087 [GRMZM2G015542] or LOC100501739 [GRMZM2G013082] or LOC100280087 [GRMZM2G015542] or LOC100273063 [GRMZM2G070109] or LOC100280087 [GRMZM2G015542] or LOC100273463 [GRMZM2G350020] or LOC100280087 [GRMZM2G015542] or AC205536.3_FG003 or LOC100280087 [GRMZM2G015542] or LOC100191305 [GRMZM2G004161] or LOC100280087 [GRMZM2G015542] or LOC103646156 [GRMZM2G078373] or LOC100280087 [GRMZM2G015542] or AC210173.4_FG005 or LOC100280087 [GRMZM2G015542] or GRMZM2G012966 or LOC103638801 [GRMZM2G013956] or LOC103632819 [GRMZM2G431288] or LOC103638801 [GRMZM2G013956] or GRMZM2G013357 or LOC103638801 [GRMZM2G013956] or LOC100193602 [GRMZM2G057086] or LOC103638801 [GRMZM2G013956] or LOC100272666 [GRMZM2G012391] or LOC103638801 [GRMZM2G013956] or LOC100126887 [GRMZM2G167986] or LOC103638801 [GRMZM2G013956] or LOC100501739 [GRMZM2G013082] or LOC103638801 [GRMZM2G013956] or LOC100273063 [GRMZM2G070109] or LOC103638801 [GRMZM2G013956] or LOC100273463 [GRMZM2G350020] or LOC103638801 [GRMZM2G013956] or AC205536.3_FG003 or LOC103638801 [GRMZM2G013956] or LOC100191305 [GRMZM2G004161] or LOC103638801 [GRMZM2G013956] or LOC103646156 [GRMZM2G078373] or LOC103638801 [GRMZM2G013956] or AC210173.4_FG005 or LOC103638801 [GRMZM2G013956] or GRMZM2G012966 or LOC103632819 [GRMZM2G431288] or GRMZM2G013357 or LOC103632819 [GRMZM2G431288] or LOC100193602 [GRMZM2G057086] or LOC103632819 [GRMZM2G431288] or LOC100272666 [GRMZM2G012391] or LOC103632819 [GRMZM2G431288] or LOC100126887 [GRMZM2G167986] or LOC103632819 [GRMZM2G431288] or LOC100501739 [GRMZM2G013082] or LOC103632819 [GRMZM2G431288] or LOC100273063 [GRMZM2G070109] or LOC103632819 [GRMZM2G431288] or LOC100273463 [GRMZM2G350020] or LOC103632819 [GRMZM2G431288] or AC205536.3_FG003 or LOC103632819 [GRMZM2G431288] or LOC100191305 [GRMZM2G004161] or LOC103632819 [GRMZM2G431288] or LOC103646156 [GRMZM2G078373] or LOC103632819 [GRMZM2G431288] or AC210173.4_FG005 or LOC103632819 [GRMZM2G431288] or GRMZM2G012966 or GRMZM2G013357 or LOC100193602 [GRMZM2G057086] or GRMZM2G013357 or LOC100272666 [GRMZM2G012391] or GRMZM2G013357 or LOC100126887 [GRMZM2G167986] or GRMZM2G013357 or LOC100501739 [GRMZM2G013082] or GRMZM2G013357 or LOC100273063 [GRMZM2G070109] or GRMZM2G013357 or LOC100273463 [GRMZM2G350020] or GRMZM2G013357 or AC205536.3_FG003 or GRMZM2G013357 or LOC100191305 [GRMZM2G004161] or GRMZM2G013357 or LOC103646156 [GRMZM2G078373] or GRMZM2G013357 or AC210173.4_FG005 or GRMZM2G013357 or GRMZM2G012966 or LOC100193602 [GRMZM2G057086] or LOC100272666 [GRMZM2G012391] or LOC100193602 [GRMZM2G057086] or LOC100126887 [GRMZM2G167986] or LOC100193602 [GRMZM2G057086] or LOC100501739 [GRMZM2G013082] or LOC100193602 [GRMZM2G057086] or LOC100273063 [GRMZM2G070109] or LOC100193602 [GRMZM2G057086] or LOC100273463 [GRMZM2G350020] or LOC100193602 [GRMZM2G057086] or AC205536.3_FG003 or LOC100193602 [GRMZM2G057086] or LOC100191305 [GRMZM2G004161] or LOC100193602 [GRMZM2G057086] or LOC103646156 [GRMZM2G078373] or LOC100193602 [GRMZM2G057086] or AC210173.4_FG005 or LOC100193602 [GRMZM2G057086] or GRMZM2G012966 or LOC100272666 [GRMZM2G012391] or LOC100126887 [GRMZM2G167986] or LOC100272666 [GRMZM2G012391] or LOC100501739 [GRMZM2G013082] or LOC100272666 [GRMZM2G012391] or LOC100273063 [GRMZM2G070109] or LOC100272666 [GRMZM2G012391] or LOC100273463 [GRMZM2G350020] or LOC100272666 [GRMZM2G012391] or AC205536.3_FG003 or LOC100272666 [GRMZM2G012391] or LOC100191305 [GRMZM2G004161] or LOC100272666 [GRMZM2G012391] or LOC103646156 [GRMZM2G078373] or LOC100272666 [GRMZM2G012391] or AC210173.4_FG005 or LOC100272666 [GRMZM2G012391] or GRMZM2G012966 or LOC100126887 [GRMZM2G167986] or LOC100501739 [GRMZM2G013082] or LOC100126887 [GRMZM2G167986] or LOC100273063 [GRMZM2G070109] or LOC100126887 [GRMZM2G167986] or LOC100273463 [GRMZM2G350020] or LOC100126887 [GRMZM2G167986] or AC205536.3_FG003 or LOC100126887 [GRMZM2G167986] or LOC100191305 [GRMZM2G004161] or LOC100126887 [GRMZM2G167986] or LOC103646156 [GRMZM2G078373] or LOC100126887 [GRMZM2G167986] or AC210173.4_FG005 or LOC100126887 [GRMZM2G167986] or GRMZM2G012966 or LOC100501739 [GRMZM2G013082] or LOC100273063 [GRMZM2G070109] or LOC100501739 [GRMZM2G013082] or LOC100273463 [GRMZM2G350020] or LOC100501739 [GRMZM2G013082] or AC205536.3_FG003 or LOC100501739 [GRMZM2G013082] or LOC100191305 [GRMZM2G004161] or LOC100501739 [GRMZM2G013082] or LOC103646156 [GRMZM2G078373] or LOC100501739 [GRMZM2G013082] or AC210173.4_FG005 or LOC100501739 [GRMZM2G013082] or GRMZM2G012966 or LOC100273063 [GRMZM2G070109] or LOC100273463 [GRMZM2G350020] or LOC100273063 [GRMZM2G070109] or AC205536.3_FG003 or LOC100273063 [GRMZM2G070109] or LOC100191305 [GRMZM2G004161] or LOC100273063 [GRMZM2G070109] or LOC103646156 [GRMZM2G078373] or LOC100273063 [GRMZM2G070109] or AC210173.4_FG005 or LOC100273063 [GRMZM2G070109] or GRMZM2G012966 or LOC100273463 [GRMZM2G350020] or AC205536.3_FG003 or LOC100273463 [GRMZM2G350020] or LOC100191305 [GRMZM2G004161] or LOC100273463 [GRMZM2G350020] or LOC103646156 [GRMZM2G078373] or LOC100273463 [GRMZM2G350020] or AC210173.4_FG005 or LOC100273463 [GRMZM2G350020] or GRMZM2G012966 or AC205536.3_FG003 or LOC100191305 [GRMZM2G004161] or AC205536.3_FG003 or LOC103646156 [GRMZM2G078373] or AC205536.3_FG003 or AC210173.4_FG005 or AC205536.3_FG003 or GRMZM2G012966 or LOC100191305 [GRMZM2G004161] or LOC103646156 [GRMZM2G078373] or LOC100191305 [GRMZM2G004161] or AC210173.4_FG005 or LOC100191305 [GRMZM2G004161] or GRMZM2G012966 or LOC103646156 [GRMZM2G078373] or AC210173.4_FG005 or LOC103646156 [GRMZM2G078373] or GRMZM2G012966 or AC210173.4_FG005 or GRMZM2G012966.
- ATP + Sphingosine <-> ADP + Sphingosine 1-Phosphate in the  Bundle sheath plasma membrane. ATP sphingosine 1-phosphotransferase|sphingosine kinase, encoded by LOC100383275 [GRMZM2G057475].
- Sphingosine 1-Phosphate -> Ethanolamine Phosphate + Hexadecenal in the  Bundle sheath plasma membrane. sphingosine-1-phosphate palmitaldehyde-lyase (phosphoethanolamine-forming), encoded by LOC100281847 [GRMZM2G044337].
- H2O + Sphingosine 1-Phosphate <-> Orthophosphate + Sphingosine in the  Bundle sheath plasma membrane. 3-sn-phosphatidate phosphohydrolase, encoded by LOC100382483 [GRMZM2G079658].
- ATP + Sphingosine <-> ADP + Sphingosine 1-Phosphate in the  Mesophyll plasma membrane. ATP sphingosine 1-phosphotransferase|sphingosine kinase, encoded by LOC100383275 [GRMZM2G057475].
- Sphingosine 1-Phosphate -> Ethanolamine Phosphate + Hexadecenal in the  Mesophyll plasma membrane. sphingosine-1-phosphate palmitaldehyde-lyase (phosphoethanolamine-forming), encoded by LOC100281847 [GRMZM2G044337].
- H2O + Sphingosine 1-Phosphate <-> Orthophosphate + Sphingosine in the  Mesophyll plasma membrane. 3-sn-phosphatidate phosphohydrolase, encoded by LOC100382483 [GRMZM2G079658].
- UDP-Alpha-D-Galactose + Beta-D-Glucosyl-(11)-Ceramide <-> UDP + Beta-D-Galactosyl-(1-4)-Beta-D-Glucosyl-(1-1)-Ceramide in the  Bundle sheath plastid. UDP-alpha-D-galactose beta-D-glucosyl-(1&lt ->1)-ceramide 4-beta-D-galactosyltransferase, encoded by LOC100280338 [GRMZM2G430680].
- H2O + Beta-D-Galactosyl-(1-4)-Beta-D-Glucosyl-(1-1)-Ceramide -> D-Galactose + Beta-D-Glucosyl-(11)-Ceramide in the  Bundle sheath plastid. beta-D-Galactosyl-1,4-beta-D-glucosylceramide galactohydrolase, encoded by LOC100272556 [GRMZM2G130375] or GRMZM2G032496.
- UDP-Alpha-D-Galactose + Beta-D-Glucosyl-(11)-Ceramide <-> UDP + Beta-D-Galactosyl-(1-4)-Beta-D-Glucosyl-(1-1)-Ceramide in the  Mesophyll plastid. UDP-alpha-D-galactose beta-D-glucosyl-(1&lt ->1)-ceramide 4-beta-D-galactosyltransferase, encoded by LOC100280338 [GRMZM2G430680].
- H2O + Beta-D-Galactosyl-(1-4)-Beta-D-Glucosyl-(1-1)-Ceramide -> D-Galactose + Beta-D-Glucosyl-(11)-Ceramide in the  Mesophyll plastid. beta-D-Galactosyl-1,4-beta-D-glucosylceramide galactohydrolase, encoded by LOC100272556 [GRMZM2G130375] or GRMZM2G032496.